Roseibacterium-elongatum (paromita98/RECONSTRUCTION-OF-GENOME-SCALE-METABOLIC-MODEL): gamma-linolenate biosynthesis II (animals)
Organism: Roseicyclus elongatus
33 reactions and 1 gene.

reaction | equation | compartment | EC | gene rule | PMID
rxn00873_c0: Butanoate:CoA ligase (AMP-forming) | ATP + CoA + Butyrate => PPi + H+ + AMP + Butyryl-CoA | cytosol | 6.2.1.3 | NZ_CP004372_1_176448_174988 | -
rxn00947_c0: Palmitate:CoA ligase (AMP-forming) | ATP + CoA + Palmitate => PPi + H+ + AMP + Palmitoyl-CoA | cytosol | 6.2.1.3 | NZ_CP004372_1_176448_174988 | -
rxn05247_c0: FACOAL140(ISO) | ATP + CoA + fa1 => PPi + AMP + fa1coa | cytosol | 6.2.1.3 | NZ_CP004372_1_176448_174988 | -
rxn05248_c0: FACOAL150(anteiso) | ATP + CoA + fa4 => PPi + AMP + fa4coa | cytosol | 6.2.1.3 | NZ_CP004372_1_176448_174988 | -
rxn05249_c0: FACOAL150(ISO) | ATP + CoA + fa3 => PPi + AMP + fa3coa | cytosol | 6.2.1.3 | NZ_CP004372_1_176448_174988 | -
rxn05250_c0: FACOAL160(ISO) | ATP + CoA + fa6 => PPi + AMP + fa6coa | cytosol | 6.2.1.3 | NZ_CP004372_1_176448_174988 | -
rxn05251_c0: FACOAL170(anteiso) | ATP + CoA + fa12 => PPi + AMP + fa12coa | cytosol | 6.2.1.3 | NZ_CP004372_1_176448_174988 | -
rxn05252_c0: FACOAL170(ISO) | ATP + CoA + fa11 => PPi + AMP + fa11coa | cytosol | 6.2.1.3 | NZ_CP004372_1_176448_174988 | -
rxn05736_c0: acyl-coenzyme A ligase | ATP + CoA + Myristic acid => PPi + H+ + AMP + Myristoyl-CoA | cytosol | 6.2.1.3 | NZ_CP004372_1_176448_174988 | -
rxn08448_c0: fatty-acid-CoA ligase (decanoate transport via vectoral Co-A coupling) | ATP [cytosol] + CoA [cytosol] + H+ [extracellular space] + Decanoate [extracellular space] => PPi [cytosol] + 2 H+ [cytosol] + AMP [cytosol] + Decanoyl-CoA [cytosol] | several | 6.2.1.3 | NZ_CP004372_1_176448_174988 | -
rxn08449_c0: fatty-acid-CoA ligase (dodecanoate transport via vectoral Co-A coupling) | ATP [cytosol] + CoA [cytosol] + H+ [extracellular space] + ddca [extracellular space] => PPi [cytosol] + 2 H+ [cytosol] + AMP [cytosol] + Lauroyl-CoA [cytosol] | several | 6.2.1.3 | NZ_CP004372_1_176448_174988 | -
rxn08450_c0: fatty-acid-CoA ligase (tetradecanoate transport via vectoral Co-A coupling) | ATP [cytosol] + CoA [cytosol] + H+ [extracellular space] + Myristic acid [extracellular space] => PPi [cytosol] + 2 H+ [cytosol] + AMP [cytosol] + Myristoyl-CoA [cytosol] | several | 6.2.1.3 | NZ_CP004372_1_176448_174988 | -
rxn08451_c0: fatty-acid-CoA ligase (tetradecenoate transport via vectoral Co-A coupling) | ATP [cytosol] + CoA [cytosol] + H+ [extracellular space] + tetradecenoate [extracellular space] => PPi [cytosol] + H+ [cytosol] + AMP [cytosol] + Tetradecenoyl-CoA [cytosol] | several | 6.2.1.3 | NZ_CP004372_1_176448_174988 | -
rxn08452_c0: fatty-acid-CoA ligase (hexadecanoate transport via vectoral Co-A coupling) | ATP [cytosol] + CoA [cytosol] + H+ [extracellular space] + Palmitate [extracellular space] => PPi [cytosol] + 2 H+ [cytosol] + AMP [cytosol] + Palmitoyl-CoA [cytosol] | several | 6.2.1.3 | NZ_CP004372_1_176448_174988 | -
rxn08453_c0: fatty-acid-CoA ligase (hexadecenoate transport via vectoral Co-A coupling) | ATP [cytosol] + CoA [cytosol] + H+ [extracellular space] + hexadecenoate [extracellular space] => PPi [cytosol] + H+ [cytosol] + AMP [cytosol] + Hexadecenoyl-CoA [cytosol] | several | 6.2.1.3 | NZ_CP004372_1_176448_174988 | -
rxn08454_c0: fatty-acid-CoA ligase (octadecanoate transport via vectoral Co-A coupling) | ATP [cytosol] + CoA [cytosol] + H+ [extracellular space] + ocdca [extracellular space] => PPi [cytosol] + 2 H+ [cytosol] + AMP [cytosol] + strcoa [cytosol] | several | 6.2.1.3 | NZ_CP004372_1_176448_174988 | -
rxn08455_c0: fatty-acid-CoA ligase (octadecenoate transport via vectoral Co-A coupling) | ATP [cytosol] + CoA [cytosol] + H+ [extracellular space] + octadecenoate [extracellular space] => PPi [cytosol] + H+ [cytosol] + AMP [cytosol] + Octadecenoyl-CoA [cytosol] | several | 6.2.1.3 | NZ_CP004372_1_176448_174988 | -
rxn08456_c0: fatty-acid-CoA ligase (hexanoate transport via vectoral Co-A coupling) | ATP [cytosol] + CoA [cytosol] + H+ [extracellular space] + Hexanoate [extracellular space] => PPi [cytosol] + 2 H+ [cytosol] + AMP [cytosol] + Hexanoyl-CoA [cytosol] | several | 6.2.1.3 | NZ_CP004372_1_176448_174988 | -
rxn08457_c0: fatty-acid-CoA ligase (octanoate transport via vectoral Co-A coupling) | ATP [cytosol] + CoA [cytosol] + H+ [extracellular space] + octanoate [extracellular space] => PPi [cytosol] + 2 H+ [cytosol] + AMP [cytosol] + Octanoyl-CoA [cytosol] | several | 6.2.1.3 | NZ_CP004372_1_176448_174988 | -
rxn09444_c0: octanoyl-CoA ligase | ATP + CoA + octanoate => PPi + H+ + AMP + Octanoyl-CoA | cytosol | 6.2.1.3 | NZ_CP004372_1_176448_174988 | -
rxn09447_c0: fatty-acid--CoA ligase (octadecynoate) | ATP + CoA + octadecynoate => PPi + AMP + Octadecynoyl-CoA | cytosol | 6.2.1.3 | NZ_CP004372_1_176448_174988 | -
rxn09449_c0: acyl-coenzyme A ligase | ATP + CoA + ocdca => PPi + H+ + AMP + strcoa | cytosol | 6.2.1.3 | NZ_CP004372_1_176448_174988 | -
rxn09452_c0: acyl-coenzyme A ligase | ATP + CoA + ddca => PPi + H+ + AMP + Lauroyl-CoA | cytosol | 6.2.1.3 | NZ_CP004372_1_176448_174988 | -
rxn09453_c0: fatty-acid--CoA ligase (decanoate), peroxisomal | ATP + CoA + Decanoate => PPi + H+ + AMP + Decanoyl-CoA | cytosol | 6.2.1.3 | NZ_CP004372_1_176448_174988 | -
rxn10019_c0: fatty-acid--CoA ligase (Iso-C16:1) | ATP + CoA + Fatty acid (Iso-C16:1) <=> PPi + H+ + AMP + Iso-C16:1 CoA | cytosol | 6.2.1.3 | NZ_CP004372_1_176448_174988 | -
rxn10020_c0: fatty-acid--CoA ligase (anteiso-C17:1) | ATP + CoA + Fatty acid (Anteiso-C17:1) <=> PPi + H+ + AMP + Anteiso-C17:1 CoA | cytosol | 6.2.1.3 | NZ_CP004372_1_176448_174988 | -
rxn10021_c0: fatty-acid--CoA ligase (Iso-C17:1) | ATP + CoA + Fatty acid (Iso-C17:1) <=> PPi + H+ + AMP + Iso-C17:1 CoA | cytosol | 6.2.1.3 | NZ_CP004372_1_176448_174988 | -
rxn10404_c0: fatty-acid--CoA ligase (Iso-C14:0) | ATP + CoA + fa1 => PPi + AMP + Iso-C14:0 CoA | cytosol | 6.2.1.3 | NZ_CP004372_1_176448_174988 | -
rxn10405_c0: fatty-acid--CoA ligase (anteiso-C15:0) | ATP + CoA + fa4 => PPi + AMP + Anteiso-C15:0 CoA | cytosol | 6.2.1.3 | NZ_CP004372_1_176448_174988 | -
rxn10406_c0: fatty-acid--CoA ligase (Iso-C15:0) | ATP + CoA + fa3 => PPi + AMP + Iso-C15:0 CoA | cytosol | 6.2.1.3 | NZ_CP004372_1_176448_174988 | -
rxn10407_c0: fatty-acid--CoA ligase (Iso-C16:0) | ATP + CoA + fa6 => PPi + AMP + Iso-C16:0 CoA | cytosol | 6.2.1.3 | NZ_CP004372_1_176448_174988 | -
rxn10409_c0: fatty-acid--CoA ligase (Iso-C17:0) | ATP + CoA + fa11 => PPi + AMP + Iso-C17:0 CoA | cytosol | 6.2.1.3 | NZ_CP004372_1_176448_174988 | -
rxn12282_c0: acyl coa transferase (c18:1(c9)) | ATP + CoA + Oleate => PPi + H+ + AMP + cis-octadec-9-enoyl-coa | cytosol | 6.2.1.3 | NZ_CP004372_1_176448_174988 | -